One subsystem of Path2Models BMID000000141006, a genome-scale metabolic model of Escherichia coli O157:H7 str. EDL933: 108 reactions and 96 genes.
The model assigns no subsystems; reactions are grouped by the KEGG pathway of their KEGG reaction, so a group may be only a fragment of its pathway. Arrows are two-way because the pipeline did not curate directions.

1. ATP:pyruvate 2-O-phosphotransferase, EC 2.7.1.40
   pyruvate + ATP ⇌ H(+) + ADP + phosphoenolpyruvate  (intracellular)
   Genes: Z2704 or Z2906 or Z3781 or Z2731

2. GTP:pyruvate 2-O-phosphotransferase, EC 2.7.1.40
   H(+) + pyruvate + GTP ⇌ H(+) + GDP(2-) + phosphoenolpyruvate  (intracellular)
   Genes: Z2704 or Z2906 or Z3781

3. 2'-Deoxyguanosine 5'-diphosphate:oxidized-thioredoxin 2'-oxidoreductase, EC 1.17.4.1
   thioredoxin + GDP(2-) ⇌ thioredoxin disulfide + H2O + dGDP  (intracellular)
   Genes: Z3489 or Z3491 or Z3977 or Z3978

4. ATP:dGMP phosphotransferase, EC 2.7.4.12, 2.7.4.8
   dGDP + ADP ⇌ ATP + dGMP(2-)  (intracellular)
   Genes: Z5074

5. 2'-Deoxyguanosine 5'-monophosphate phosphohydrolase, EC 3.1.3.2, 3.1.3.31, 3.1.3.5, 3.1.3.6, 3.6.1.11
   H2O + dGMP(2-) ⇌ 2'-deoxyguanosine + phosphate  (intracellular)
   Genes: Z0599 or Z3552 or Z4052 or Z5975

6. Deoxyguanosine:orthophosphate ribosyltransferase, EC 2.4.2.1, 2.4.2.4
   guanine + 2-deoxy-alpha-D-ribose 1-phosphate(2-) ⇌ 2'-deoxyguanosine + phosphate  (intracellular)
   Genes: Z5986

7. dGTP triphosphohydrolase, EC 3.1.5.1
   H2O + dGTP(3-) ⇌ H(+) + triphosphate(4-) + 2'-deoxyguanosine  (intracellular)
   Genes: Z0171

8. ATP:deoxyguanosine 5'-phosphotransferase, EC 2.7.1.113, 2.7.1.74
   H(+) + dGMP(2-) + ADP ⇌ ATP + 2'-deoxyguanosine  (intracellular)
   Genes: Z0599 or Z3552 or Z4052 or Z5975

9. 2'-Deoxyguanosine 5'-triphosphate diphosphohydrolase, EC 3.5.4.25, 3.6.1.-, 3.6.1.19, 3.6.1.23, 3.6.1.55, 3.6.1.56
   H2O + dGTP(3-) ⇌ H(+) + diphosphate(3-) + dGMP(2-)  (intracellular)
   Genes: Z4299

10. 5-phosphoribosylamine:diphosphate phospho-alpha-D-ribosyltransferase (glutamate-amidating), EC 2.4.2.14
   H2O + L-glutamine zwitterion + 5-phosphoribosyl diphosphate ⇌ diphosphate(3-) + 5-phosphonato-D-ribosylaminium(1-) + L-glutamate  (intracellular)
   Genes: Z3574

11. Xanthosine-5'-phosphate:L-glutamine amido-ligase (AMP-forming), EC 6.3.4.1, 6.3.5.2
   H2O + 5'-xanthylate(2-) + ATP + L-glutamine zwitterion ⇌ 2 H(+) + diphosphate(3-) + GMP(3-) + AMP + L-glutamate  (intracellular)
   Genes: Z3771

12. 5'-Phosphoribosylformylglycinamide:L-glutamine amido-ligase (ADP-forming), EC 6.3.5.3
   H2O + ATP + L-glutamine zwitterion + N(2)-formyl-N(1)-(5-phospho-D-ribosyl)glycinamide(2-) ⇌ H(+) + 2-(Formamido)-N1-(5-prime-phosphoribosyl)acetamidine + ADP + L-glutamate + phosphate  (intracellular)
   Genes: Z3835

13. 2-(Formamido)-N1-(5-phosphoribosyl)acetamidine cyclo-ligase (ADP-forming), EC 6.3.3.1
   H(+) + ATP + 2-(Formamido)-N1-(5-prime-phosphoribosyl)acetamidine ⇌ H(+) + 5-amino-1-(5-phosphonato-D-ribosyl)imidazol-3-ium + ADP + phosphate  (intracellular)
   Genes: Z3762

14. 5-amino-1-(5-phospho-D-ribosyl)imidazole:carbon-dioxide ligase (ADP-forming), EC 6.3.4.18
   2 H(+) + 5-carboxylatoamino-1-(5-O-phosphonato-D-ribosyl)imidazole(3-) + ADP + phosphate ⇌ ATP + 5-amino-1-(5-phosphonato-D-ribosyl)imidazol-3-ium + bicarbonate  (intracellular)
   Genes: Z0677

15. inosine-5'-phosphate:NADP+ oxidoreductase (aminating), EC 1.6.6.8, 1.7.1.7
   2 H(+) + GMP(3-) + NADPH ⇌ IMP(2-) + NH4(+) + NADP(+)  (intracellular)
   Genes: Z0114

16. IMP:L-aspartate ligase (GDP-forming), EC 6.3.4.4
   H(+) + IMP(2-) + L-aspartate(1-) + GTP ⇌ 2 H(+) + GDP(2-) + N(6)-(1,2-dicarboxylatoethyl)-AMP(4-) + phosphate  (intracellular)
   Genes: Z5784

17. N6-(1,2-dicarboxyethyl)AMP AMP-lyase (fumarate-forming), EC 4.3.2.2
   AMP + fumarate(2-) ⇌ N(6)-(1,2-dicarboxylatoethyl)-AMP(4-)  (intracellular)
   Genes: Z1860

18. ATP:GMP phosphotransferase, EC 2.7.4.8
   H(+) + GMP(3-) + ATP ⇌ GDP(2-) + ADP  (intracellular)
   Genes: Z5074

19. guanosine-3',5'-bis(diphosphate) 3'-diphosphohydrolase, EC 3.1.7.2
   H(+) + guanosine 3',5'-bis(diphosphate) + H2O ⇌ diphosphate(3-) + GDP(2-)  (intracellular)
   Genes: Z5076

20. polyribonucleotide:phosphate guanylyltransferase, EC 2.7.7.8
   A 3'-phosphopolynucleotide + phosphate ⇌ GDP(2-) + A 3'-phosphopolynucleotide  (intracellular)
   Genes: Z4525

21. polyribonucleotide:phosphate adenylyltransferase, EC 2.7.7.8
   A 3'-phosphopolynucleotide + phosphate ⇌ A 3'-phosphopolynucleotide + ADP  (intracellular)
   Genes: Z4525

22. ATP:polynucleotide adenylyltransferase, EC 2.7.7.19, 2.7.7.48, 2.7.7.6
   ATP + A 3'-phosphopolynucleotide ⇌ diphosphate(3-) + A 3'-phosphopolynucleotide  (intracellular)
   Genes: Z4665 or Z5075 or Z5560 or Z5561

23. GTP:RNA guanylyltransferase (DNA-directed), EC 2.7.7.48, 2.7.7.6
   A 3'-phosphopolynucleotide + GTP ⇌ diphosphate(3-) + A 3'-phosphopolynucleotide  (intracellular)
   Genes: Z4665 or Z5075 or Z5560 or Z5561

24. ATP diphosphate-lyase (cyclizing; 3',5'-cyclic-AMP-forming), EC 4.6.1.1
   ATP ⇌ diphosphate(3-) + 3',5'-cyclic AMP(1-)  (intracellular)
   Genes: Z5322

25. Deoxyadenosine 5'-triphosphate:DNA deoxynucleotidyltransferase (DNA-directed), EC 2.7.7.7
   diphosphate(3-) + DNA ⇌ dATP + DNA  (intracellular)
   Genes: Z0196 or Z0241 or Z0587 or Z0787 or Z1738 or Z2891 or Z5192 or Z5398 or Z5871 or Z5973

26. 2'-Deoxyadenosine 5'-triphosphate:oxydized-thioredoxin 2'-oxidoreductase, EC 1.17.4.2
   thioredoxin + ATP ⇌ thioredoxin disulfide + H2O + dATP  (intracellular)
   Genes: Z5848

27. ATP:dADP phosphotransferase, EC 2.7.4.6
   ATP + dADP ⇌ dATP + ADP  (intracellular)
   Genes: Z3781 or Z2704 or Z2906

28. dATP:pyruvate 2-O-phosphotransferase, EC 2.7.1.40
   pyruvate + dATP ⇌ H(+) + dADP + phosphoenolpyruvate  (intracellular)
   Genes: Z2704 or Z2906 or Z3781

29. 2'-Deoxyadenosine 5'-diphosphate:oxidized-thioredoxin 2'-oxidoreductase, EC 1.17.4.1
   thioredoxin + ADP ⇌ thioredoxin disulfide + H2O + dADP  (intracellular)
   Genes: Z3489 or Z3491 or Z3977 or Z3978

30. ATP:dAMP phosphotransferase, EC 2.7.4.11, 2.7.4.3
   dADP + ADP ⇌ ATP + dAMP  (intracellular)
   Genes: Z0591

31. 2'-Deoxyadenosine 5'-monophosphate phosphohydrolase, EC 3.1.3.5
   H2O + dAMP ⇌ 2'-deoxyadenosine + phosphate  (intracellular)
   Genes: Z0599 or Z3552 or Z4052 or Z5975

32. Deoxyadenosine aminohydrolase, EC 3.5.4.17, 3.5.4.4
   H(+) + H2O + 2'-deoxyadenosine ⇌ NH4(+) + 2'-deoxyinosine  (intracellular)
   Genes: Z2628

33. Deoxyinosine:orthophosphate ribosyltransferase, EC 2.4.2.1, 2.4.2.4
   hypoxanthine + 2-deoxy-alpha-D-ribose 1-phosphate(2-) ⇌ phosphate + 2'-deoxyinosine  (intracellular)
   Genes: Z5986

34. Ureidoglycine aminohydrolase, EC 3.5.3.-, 3.5.3.9
   H2O + (S)-2-ureidoglycine ⇌ NH4(+) + (-)-ureidoglycolate  (intracellular)
   Genes: Z0670

35. allantoate amidinohydrolase (decarboxylating), EC 3.5.3.9
   2 H(+) + H2O + allantoate ⇌ CO(2) + NH4(+) + (S)-2-ureidoglycine  (intracellular)
   Genes: Z0671

36. Urea amidohydrolase, EC 3.5.1.5
   2 H(+) + urea + H2O ⇌ CO(2) + 2 NH4(+)  (intracellular)
   Genes: Z1143 or Z1144 or Z1145 or Z1582 or Z1583 or Z1584

37. (S)-ureidoglycolate amidohydrolase (decarboxylating), EC 3.5.3.19
   2 H(+) + H2O + (-)-ureidoglycolate ⇌ CO(2) + 2 NH4(+) + glyoxylate  (intracellular)
   Genes: Z0659

38. ATP:carbamate phosphotransferase, EC 2.7.2.2
   2 H(+) + carbamoyl phosphate(2-) + ADP ⇌ CO(2) + NH4(+) + ATP  (intracellular)
   Genes: Z0412 or Z0676 or Z4213

39. Adenosine aminohydrolase, EC 3.5.4.4
   H(+) + H2O + adenosine ⇌ NH4(+) + inosine  (intracellular)
   Genes: Z2628

40. ATP:inosine 5'-phosphotransferase, EC 2.7.1.73
   H(+) + IMP(2-) + ADP ⇌ ATP + inosine  (intracellular)
   Genes: Z0596

41. Inosine 5'-monophosphate phosphohydrolase, EC 3.1.3.1, 3.1.3.31, 3.1.3.5
   inosine + phosphate ⇌ IMP(2-) + H2O  (intracellular)
   Genes: Z0599 or Z3552 or Z4052 or Z5975

42. IMP:NAD+ oxidoreductase, EC 1.1.1.205
   H(+) + NADH(2-) + 5'-xanthylate(2-) ⇌ IMP(2-) + H2O + NAD(+)  (intracellular)
   Genes: Z3772

43. IMP:diphosphate phospho-D-ribosyltransferase, EC 2.4.2.8
   hypoxanthine + 5-phosphoribosyl diphosphate ⇌ diphosphate(3-) + IMP(2-)  (intracellular)
   Genes: Z0136

44. Inosine 5'-triphosphate pyrophosphohydrolase, EC 3.6.1.-, 3.6.1.19, 3.6.1.8
   H2O + ITP(3-) ⇌ H(+) + diphosphate(3-) + IMP(2-)  (intracellular)
   Genes: Z4096 or Z4299

45. IMP 1,2-hydrolase (decyclizing), EC 2.1.2.3, 3.5.4.10
   IMP(2-) + H2O ⇌ 5-formamido-1-(5-phospho-D-ribosyl)imidazole-4-carboxamide(2-)  (intracellular)
   Genes: Z5583

46. 10-Formyltetrahydrofolate:5'-phosphoribosyl-5-amino-4-imidazolecarboxamide formyltransferase, EC 2.1.2.3
   10-formyltetrahydrofolate(2-) + 5-amino-1-(5-phospho-D-ribosyl)imidazole-4-carboxamide(2-) ⇌ 5-formamido-1-(5-phospho-D-ribosyl)imidazole-4-carboxamide(2-) + (6S)-5,6,7,8-tetrahydrofolate  (intracellular)
   Genes: Z5583 or Z2901 or Z3763

47. 5-formaminoimidazole-4-carboxamide-1-beta-D-ribofuranosyl 5'-monophosphate synthetase, EC 6.3.4.-
   ATP + 5-amino-1-(5-phospho-D-ribosyl)imidazole-4-carboxamide(2-) + formate ⇌ 5-formamido-1-(5-phospho-D-ribosyl)imidazole-4-carboxamide(2-) + ADP + phosphate  (intracellular)
   Genes: Z5583

48. 10-Formyltetrahydrofolate:5'-phosphoribosylglycinamide formyltransferase, EC 2.1.2.2
   H(+) + N(2)-formyl-N(1)-(5-phospho-D-ribosyl)glycinamide(2-) + (6S)-5,6,7,8-tetrahydrofolate ⇌ 10-formyltetrahydrofolate(2-) + N(1)-(5-phospho-D-ribosyl)glycinamide(1-)  (intracellular)
   Genes: Z2901 or Z3763 or Z5583

49. 5-Phospho-D-ribosylamine:glycine ligase (ADP-forming), EC 6.3.4.13
   H(+) + N(1)-(5-phospho-D-ribosyl)glycinamide(1-) + ADP + phosphate ⇌ glycine + ATP + 5-phosphonato-D-ribosylaminium(1-)  (intracellular)
   Genes: Z5582

50. 5'-Inosinate phosphoribohydrolase, EC 3.2.2.12
   hypoxanthine + D-ribose 5-phosphate ⇌ IMP(2-) + H2O  (intracellular)
   Genes: Z0136

51. AMP:diphosphate phospho-D-ribosyltransferase, EC 2.4.2.7, 2.4.2.8
   adenine + 5-phosphoribosyl diphosphate ⇌ diphosphate(3-) + AMP  (intracellular)
   Genes: Z0586

52. Xanthosine-5'-phosphate:ammonia ligase (AMP-forming), EC 6.3.4.1, 6.3.5.2
   2 H(+) + diphosphate(3-) + GMP(3-) + AMP ⇌ NH4(+) + 5'-xanthylate(2-) + ATP  (intracellular)
   Genes: Z3771

53. Adenine aminohydrolase, EC 3.5.4.2
   H(+) + adenine + H2O ⇌ NH4(+) + hypoxanthine  (intracellular)
   Genes: Z5155

54. inosine:phosphate alpha-D-ribosyltransferase, EC 2.4.2.1, 2.4.2.15, 2.4.2.44
   hypoxanthine + alpha-D-ribose 1-phosphate(2-) ⇌ inosine + phosphate  (intracellular)
   Genes: Z5986

55. Inosine ribohydrolase, EC 3.2.2.1, 3.2.2.2, 3.2.2.8
   H2O + inosine ⇌ hypoxanthine + beta-D-ribose  (intracellular)
   Genes: Z3419

56. Guanosine ribohydrolase, EC 3.2.2.1, 3.2.2.2, 3.2.2.8
   H2O + guanosine ⇌ guanine + beta-D-ribose  (intracellular)
   Genes: Z3419

57. Adenosine ribohydrolase, EC 3.2.2.1, 3.2.2.7, 3.2.2.8
   H2O + adenosine ⇌ adenine + beta-D-ribose  (intracellular)
   Genes: Z3419 or Z5986

58. AMP phosphoribohydrolase, EC 3.2.2.4
   adenine + D-ribose 5-phosphate ⇌ AMP + H2O  (intracellular)
   Genes: Z3139

59. Adenosine:phosphate alpha-D-ribosyltransferase, EC 2.4.2.1, 2.4.2.28
   adenosine + phosphate ⇌ adenine + alpha-D-ribose 1-phosphate(2-)  (intracellular)
   Genes: Z5986 or Z3419

60. Deoxyadenosine:orthophosphate ribosyltransferase, EC 2.4.2.1, 2.4.2.4
   adenine + 2-deoxy-alpha-D-ribose 1-phosphate(2-) ⇌ 2'-deoxyadenosine + phosphate  (intracellular)
   Genes: Z5986

61. ATP:deoxyadenosine 5'-phosphotransferase, EC 2.7.1.74, 2.7.1.76
   H(+) + dAMP + ADP ⇌ ATP + 2'-deoxyadenosine  (intracellular)
   Genes: Z0599 or Z3552 or Z4052 or Z5975

62. D-Ribose 1,5-phosphomutase, EC 5.4.2.2, 5.4.2.7
   alpha-D-ribose 1-phosphate(2-) ⇌ D-ribose 5-phosphate  (intracellular)
   Genes: Z5985 or Z0837

63. ATP:D-ribose-5-phosphate diphosphotransferase, EC 2.7.6.1
   H(+) + AMP + 5-phosphoribosyl diphosphate ⇌ ATP + D-ribose 5-phosphate  (intracellular)
   Genes: Z1978

64. ADP-ribose ribophosphohydrolase, EC 3.6.1.-, 3.6.1.13, 3.6.1.21, 3.6.1.53
   H2O + ADP-D-ribose ⇌ 2 H(+) + AMP + D-ribose 5-phosphate  (intracellular)
   Genes: Z4391 or Z4751

65. Xanthosine:orthophosphate ribosyltransferase, EC 2.4.2.-, 2.4.2.1
   9H-xanthine + alpha-D-ribose 1-phosphate(2-) ⇌ xanthosine + phosphate  (intracellular)
   Genes: Z5986

66. Xanthosine 5'-phosphate phosphohydrolase, EC 3.1.3.5
   H2O + 5'-xanthylate(2-) ⇌ xanthosine + phosphate  (intracellular)
   Genes: Z0599 or Z3552 or Z4052 or Z5975

67. guanosine:phosphate alpha-D-ribosyltransferase, EC 2.4.2.1, 2.4.2.15
   guanine + alpha-D-ribose 1-phosphate(2-) ⇌ guanosine + phosphate  (intracellular)
   Genes: Z5986

68. Guanosine 5'-monophosphate phosphohydrolase, EC 3.1.3.1, 3.1.3.2, 3.1.3.25, 3.1.3.31, 3.1.3.5, 3.1.3.6, 3.6.1.11
   guanosine + phosphate ⇌ GMP(3-) + H2O  (intracellular)
   Genes: Z0599 or Z3552 or Z4052 or Z5975

69. ATP:guanosine 5'-phosphotransferase, EC 2.7.1.73
   H(+) + GMP(3-) + ADP ⇌ ATP + guanosine  (intracellular)
   Genes: Z0596

70. GMP:diphosphate 5-phospho-alpha-D-ribosyltransferase, EC 2.4.2.22, 2.4.2.7, 2.4.2.8
   guanine + 5-phosphoribosyl diphosphate ⇌ diphosphate(3-) + GMP(3-)  (intracellular)
   Genes: Z0136 or Z0299 or Z0586

71. GTP diphosphohydrolase (diphosphate-forming), EC 3.5.4.25, 3.6.1.19, 3.6.1.55, 3.6.1.8, 3.6.1.9
   H2O + GTP ⇌ H(+) + diphosphate(3-) + GMP(3-)  (intracellular)
   Genes: Z4096 or Z4299

72. XMP:pyrophosphate phosphoribosyltransferase, EC 2.4.2.22, 2.4.2.8
   9H-xanthine + 5-phosphoribosyl diphosphate ⇌ diphosphate(3-) + 5'-xanthylate(2-)  (intracellular)
   Genes: Z0136 or Z0299

73. Deoxyguanosine 5'-triphosphate:DNA deoxynucleotidyltransferase (DNA-directed), EC 2.7.7.7
   diphosphate(3-) + DNA ⇌ dGTP(3-) + DNA  (intracellular)
   Genes: Z0196 or Z0241 or Z0587 or Z0787 or Z1738 or Z2891 or Z5192 or Z5398 or Z5871 or Z5973

74. ATP:dGDP phosphotransferase, EC 2.7.4.6
   H(+) + ATP + dGDP ⇌ dGTP(3-) + ADP  (intracellular)
   Genes: Z3781 or Z2704 or Z2906

75. 2'-Deoxyguanosine 5'-triphosphate:oxydized-thioredoxin 2'-oxidoreductase, EC 1.17.4.2
   thioredoxin + GTP ⇌ thioredoxin disulfide + H2O + dGTP(3-)  (intracellular)
   Genes: Z5848

76. dGTP:pyruvate 2-O-phosphotransferase, EC 2.7.1.40
   pyruvate + dGTP(3-) ⇌ H(+) + dGDP + phosphoenolpyruvate  (intracellular)
   Genes: Z2704 or Z2906 or Z3781

77. ATP:sulfate adenylyltransferase, EC 2.7.7.4
   H(+) + ATP + sulfate ⇌ diphosphate(3-) + adenosine 5'-phosphosulfate  (intracellular)
   Genes: Z4059 or Z4060

78. ATP:adenylylsulfate 3'-phosphotransferase, EC 2.7.1.25
   H(+) + 3'-phosphoadenosine-5'-phosphosulfate + ADP ⇌ adenosine 5'-phosphosulfate + ATP  (intracellular)
   Genes: Z4058 or Z5825

79. XTP pyrophosphohydrolase, EC 3.6.1.-, 3.6.1.19
   H(+) + diphosphate(3-) + 5'-xanthylate(2-) ⇌ XTP(3-) + H2O  (intracellular)
   Genes: Z4299

80. ATP diphosphohydrolase (diphosphate-forming), EC 3.6.1.8, 6.5.1.1, 6.5.1.3
   H2O + ATP ⇌ H(+) + diphosphate(3-) + AMP  (intracellular)
   Genes: Z4096

81. 2'-Deoxyinosine-5'-triphosphate pyrophosphohydrolase, EC 3.6.1.-, 3.6.1.19
   dITP + H2O ⇌ H(+) + diphosphate(3-) + dIMP  (intracellular)
   Genes: Z4299

82. GTP diphosphate-lyase (cyclizing; 3',5'-cyclic-GMP-forming), EC 4.6.1.1, 4.6.1.2
   diphosphate(3-) + 3',5'-cyclic GMP(1-) ⇌ GTP  (intracellular)
   Genes: Z5322

83. 1-(5'-Phosphoribosyl)-5-amino-4-imidazolecarboxamide:pyrophosphate phosphoribosyltransferase, EC 2.4.2.7
   5-phosphoribosyl diphosphate + 5-amino-4-imidazolecarboxyamide ⇌ diphosphate(3-) + 5-amino-1-(5-phospho-D-ribosyl)imidazole-4-carboxamide(2-)  (intracellular)
   Genes: Z0586

84. 1-(5'-Phosphoribosyl)-5-amino-4-(N-succinocarboxamide)-imidazole AMP-lyase, EC 4.3.2.2
   (2S)-2-[5-amino-1-(5-O-phosphonato-beta-D-ribosyl)imidazole-4-carboxamido]succinate ⇌ 5-amino-1-(5-phospho-D-ribosyl)imidazole-4-carboxamide(2-) + fumarate(2-)  (intracellular)
   Genes: Z1860

85. Guanine aminohydrolase, EC 3.5.4.3
   H(+) + H2O + guanine ⇌ NH4(+) + 9H-xanthine  (intracellular)
   Genes: Z4222

86. hypoxanthine:NAD+ oxidoreductase, EC 1.1.1.204, 1.17.1.4
   H2O + hypoxanthine + NAD(+) ⇌ H(+) + NADH(2-) + 9H-xanthine  (intracellular)
   Genes: Z0350 or Z0351 or Z0352 or Z4205 or Z4206 or Z4207

87. (S)-Ureidoglycolate:NAD+ oxidoreductase, EC 1.1.1.154
   H(+) + NADH(2-) + oxalurate ⇌ (-)-ureidoglycolate + NAD(+)  (intracellular)
   Genes: Z0672

88. xanthine:NAD+ oxidoreductase, EC 1.1.1.204, 1.17.1.4
   H(+) + NADH(2-) + 7,9-dihydro-1H-purine-2,6,8(3H)-trione ⇌ 9H-xanthine + H2O + NAD(+)  (intracellular)
   Genes: Z0350 or Z0351 or Z0352 or Z4205 or Z4206 or Z4207

89. Hypoxanthine:oxygen oxidoreductase, EC 1.17.1.4, 1.17.3.2, 1.2.3.11
   H2O + hypoxanthine + dioxygen ⇌ 9H-xanthine + hydrogen peroxide  (intracellular)
   Genes: Z0350 or Z0351 or Z0352 or Z4205 or Z4206 or Z4207

90. Xanthine:oxygen oxidoreductase, EC 1.17.3.2
   hydrogen peroxide + 7,9-dihydro-1H-purine-2,6,8(3H)-trione ⇌ 9H-xanthine + H2O + dioxygen  (intracellular)
   Genes: Z0350 or Z0351 or Z0352 or Z4205 or Z4206 or Z4207

91. (S)-Ureidoglycolate:NADP+ oxidoreductase, EC 1.1.1.154
   H(+) + oxalurate + NADPH ⇌ (-)-ureidoglycolate + NADP(+)  (intracellular)
   Genes: Z0672

92. ATP:GDP phosphotransferase, EC 2.7.4.6, 2.7.4.8
   H(+) + GTP + ADP ⇌ ATP + GDP(2-)  (intracellular)
   Genes: Z3781 or Z2704 or Z2906

93. 1-(5-Phosphoribosyl)-5-amino-4-carboxyimidazole:L-aspartate ligase (ADP-forming), EC 6.3.2.6
   H(+) + (2S)-2-[5-amino-1-(5-O-phosphonato-beta-D-ribosyl)imidazole-4-carboxamido]succinate + ADP + phosphate ⇌ ATP + L-aspartate(1-) + 5-amino-1-(5-phosphonato-D-ribosyl)imidazole-4-carboxylate  (intracellular)
   Genes: Z3735

94. 5-carboxyamino-1-(5-phospho-D-ribosyl)imidazole carboxymutase, EC 5.4.99.18
   5-amino-1-(5-phosphonato-D-ribosyl)imidazole-4-carboxylate ⇌ 5-carboxylatoamino-1-(5-O-phosphonato-D-ribosyl)imidazole(3-)  (intracellular)
   Genes: Z0678

95. ATP:ADP phosphatransferase, EC 2.4.2.12, 2.7.4.6, 3.6.4.10
   ATP + ADP ⇌ ATP + ADP  (intracellular)
   Genes: Z3781 or Z2704 or Z2906

96. ATP:AMP phosphotransferase, EC 2.7.4.3
   AMP + ATP ⇌ 2 ADP  (intracellular)
   Genes: Z0591

97. ATP:IDP phosphotransferase, EC 2.7.4.6
   H(+) + ATP + IDP ⇌ ITP(3-) + ADP  (intracellular)
   Genes: Z3781

98. Allantoin amidohydrolase, EC 3.5.2.5
   H2O + Allantoin ⇌ H(+) + allantoate  (intracellular)
   Genes: Z0666 or Z0667

99. 5-hydroxyisourate amidohydrolase, EC 3.5.2.17
   H(+) + 5-hydroxy-2-oxo-4-ureido-2,5-dihydro-1H-imidazole-5-carboxylate ⇌ 5-hydroxyisouric acid + H2O  (intracellular)
   Genes: Z3062

100. guanosine 3'-diphosphate 5'-triphosphate 5'-phosphohydrolase, EC 3.6.1.11, 3.6.1.40
   2 H(+) + guanosine 3',5'-bis(diphosphate) + phosphate ⇌ H(+) + guanosine 3'-diphosphate 5'-triphosphate + H2O  (intracellular)
   Genes: Z3765 or Z5289

101. ATP:GTP 3'-diphosphotransferase, EC 2.7.6.5
   H(+) + AMP + guanosine 3'-diphosphate 5'-triphosphate ⇌ ATP + GTP  (intracellular)
   Genes: Z4099

102. P1,P4-bis(5'-adenosyl)-tetraphosphate nucleotidebisphosphohydrolase, EC 3.6.1.41
   2 H(+) + 2 ADP ⇌ P(1),P(4)-bis(5'-adenosyl) tetraphosphate(4-) + H2O  (intracellular)
   Genes: Z0058

103. 2',3'-Cyclic GMP 3'-nucleotidohydrolase, EC 3.1.4.16
   H2O + 2',3'-cyclic GMP ⇌ H(+) + 3'-GMP  (intracellular)
   Genes: Z5824

104. 2',3'-Cyclic AMP 3'-nucleotidohydrolase, EC 3.1.4.16
   H2O + 2',3'-cyclic AMP ⇌ H(+) + 3'-AMP  (intracellular)
   Genes: Z5824

105. ATP phosphohydrolase, EC 3.6.3.6
   H2O + ATP ⇌ H(+) + ADP + phosphate  (intracellular)
   Genes: Z4096

106. ATP:dIDP phosphotransferase, EC 2.7.4.6
   dIDP + ATP ⇌ dITP + ADP  (intracellular)
   Genes: Z3781

107. ATP:adenosine 5'-phosphotransferase, EC 2.7.1.20, 2.7.1.74
   H(+) + AMP + ADP ⇌ adenosine + ATP  (intracellular)
   Genes: Z0599 or Z3552 or Z4052 or Z5975

108. Adenosine 5'-monophosphate phosphohydrolase, EC 3.1.3.1, 3.1.3.2, 3.1.3.31, 3.1.3.5, 3.1.3.6, 3.6.1.11, 3.6.1.5, 3.6.1.9
   adenosine + phosphate ⇌ AMP + H2O  (intracellular)
   Genes: Z0599 or Z3552 or Z4052 or Z5975

Subsystem: Purine metabolism